A KEGG organism pathway
Organism: Staphylococcus aureus subsp. aureus ST228/16125 (MRSA) (Prokaryotes > Bacteria > Bacilli > Staphylococcus)
Projected from a reference pathway through KEGG orthologs, so not all of it need apply to this organism.

Reaction sequence 1
(1) trans,trans-Farnesyl diphosphate => Presqualene diphosphate. 2 trans,trans-Farnesyl diphosphate <=> Diphosphate + Presqualene diphosphate (R00702, EC 2.5.1.96). Catalysed by 4,4'-diapophytoene synthase: SAI5S5_1019010.
(2) Presqualene diphosphate => 4,4'-Diapophytoene. Presqualene diphosphate <=> 4,4'-Diapophytoene + Diphosphate (R09793, EC 2.5.1.96). Catalysed by 4,4'-diapophytoene synthase: SAI5S5_1019010.
(3) 4,4'-Diapophytoene => 4,4'-Diaponeurosporene. 4,4'-Diapophytoene + 3 FAD <=> 4,4'-Diaponeurosporene + 3 FADH2 (R07653, EC 1.3.8.2). Catalysed by 4,4'-diapophytoene desaturase: crtN (SAI5S5_1019000).
(4) 4,4'-Diaponeurosporene => 4,4'-Diaponeurosporen-4-al. 4,4'-Diaponeurosporene + 2 Reduced acceptor + 2 Oxygen <=> 4,4'-Diaponeurosporen-4-al + 2 Acceptor + 3 H2O (R09727, EC 1.14.99.44). Catalysed by diapolycopene oxygenase: crtP (SAI5S5_1019030).
(5) 4,4'-Diaponeurosporen-4-al => 4,4'-Diaponeurosporenic acid. 4,4'-Diaponeurosporen-4-al + Reduced acceptor + Oxygen <=> 4,4'-Diaponeurosporenic acid + Acceptor + H2O (R09728, EC 1.2.99.-). Catalysed by 4,4'-diapolycopenoate synthase / 4,4'-diaponeurosporenal dehydrogenase: aldH (SAI5S5_1014530); diapolycopene oxygenase: crtP.
(6) 4,4'-Diaponeurosporenic acid <=> Glucosyl-4,4'-diaponeurosporenoate (R07655, EC 2.4.1.-). Catalysed by 4,4'-diaponeurosporenoate glycosyltransferase: crtQ (SAI5S5_1019020).
(7) Glucosyl-4,4'-diaponeurosporenoate <=> Staphyloxanthin (R07656, EC 2.3.1.-). Catalysed by glycosyl-4,4'-diaponeurosporenoate acyltransferase: SAI5S5_1019040.

Further reactions
* 4,4'-Diaponeurosporene => 4,4'-Diaponeurosporenic acid. 4,4'-Diaponeurosporene + 3 Reduced acceptor + 3 Oxygen <=> 4,4'-Diaponeurosporenic acid + 3 Acceptor + 4 H2O (R07654). Catalysed by diapolycopene oxygenase: crtP.
* 4,4'-Diaponeurosporene => 4,4'-Diapolycopene. 4,4'-Diaponeurosporene + FAD <=> 4,4'-Diapolycopene + FADH2 (R09746, EC 1.3.8.2). Catalysed by 4,4'-diapophytoene desaturase: crtN.
* 4,4'-Diapolycopene => 4,4'-Diapolycopenedial. 4,4'-Diapolycopene + 4 Reduced acceptor + 4 Oxygen <=> 4,4'-Diapolycopenedial + 4 Acceptor + 6 H2O (R09671, EC 1.14.99.44). Catalysed by diapolycopene oxygenase: crtP.
* 4,4'-Diapolycopenedial => 4,4'-Diapolycopene-4,4'-dioate. 4,4'-Diapolycopenedial + 2 H2O + 2 Acceptor <=> 4,4'-Diapolycopene-4,4'-dioate + 2 Reduced acceptor (R11914, EC 1.2.99.10). Catalysed by 4,4'-diapolycopenoate synthase / 4,4'-diaponeurosporenal dehydrogenase: aldH.

The pathway described above: Carotenoid biosynthesis - Staphylococcus aureus subsp. aureus ST228/16125 (MRSA)
KEGG pathway sauw00906
Class: Metabolism > Metabolism of terpenoids and polyketides

Modules complete in this genome
* Staphyloxanthin biosynthesis, bacteria, farnesyl-PP => staphyloxanthin (M01038)
